Cholesterol metabolism in Escherichia coli Envira 10 1
Subsystem of AGORA2 Escherichia coli Envira 10 1, a genome-scale metabolic model of Escherichia coli Envira 10 1, version 2.01. It holds 4 reactions and 4 genes.

reaction | equation | compartment | EC | gene rule | PMID
DMATT: Dimethylallyltranstransferase | Dimethylallyl diphosphate + Isopentenyl diphosphate => Geranyl diphosphate + Diphosphate | cytosol | 2.5.1.1 | (WP_000347237.1 or ECENVIRA101_RS05085) and unknown gene and ECENVIRA101_RS21155 and unknown gene | -
GRTT: Geranyltranstransferase | Geranyl diphosphate + Isopentenyl diphosphate => Farnesyl diphosphate + Diphosphate | cytosol | 2.5.1.10 | unknown genes and ECENVIRA101_RS21155 and (WP_000347237.1 or ECENVIRA101_RS05085)) or (WP_000347237.1 or ECENVIRA101_RS05085) | -
FRTT: Farnesyltranstransferase | Farnesyl diphosphate + Isopentenyl diphosphate => 2-trans,6-trans,10-trans-geranylgeranyl diphosphate(3-) + Diphosphate | cytosol | 2.5.1.29 | ECENVIRA101_RS21155 | -
FT: Farnesyltranstransferase (Trans, Trans, Cis-Geranylgeranyl Diphosphate-Generating) | Farnesyl diphosphate + Isopentenyl diphosphate => Diphosphate + trans,trans,cis-Geranylgeranyl diphosphate | cytosol | 2.5.1.- | ECENVIRA101_RS03095 | -